One subsystem of v4.1.2 (JBiaggi/GECKO), a genome-scale metabolic model of Yarrowia lipolytica: 15 reactions and 8 genes.

reaction | equation | compartment | EC | gene rule | PMID
4-amino-4-deoxychorismate synthase | 3.0124 prot_Q6CHS7 + chorismate + L-glutamine => 4-amino-4-deoxychorismate + L-glutamate | cytoplasm | 2.6.1.85 | YALI0A05379g | -
dihydrofolate synthase | 9.75134 prot_Q6CHD4 + 7,8-dihydropteroate + ATP + L-glutamate => ADP + dihydrofolic acid + H+ + phosphate | cytoplasm | 6.3.2.12 | YALI0A10032g | 11731153
dihydrofolate reductase | 0.0270973 prot_Q6CC38 + dihydrofolic acid + H+ + NADPH => NADP(+) + THF | cytoplasm | 1.5.1.3 | YALI0C12771g | -
tetrahydrofolate:L-glutamate gamma-ligase (ADP-forming) | 92.7342 prot_Q6CHD4 + ATP + L-glutamate + THF => 5,6,7,8-tetrahydrofolyl-L-glutamic acid + ADP + H+ + phosphate | cytoplasm | 6.3.2.17 | YALI0A10032g | 10799479, 21190580
tetrahydrofolate:L-glutamate gamma-ligase (ADP-forming) (reversible) | 24.7618 prot_Q6CHD4 + 5,6,7,8-tetrahydrofolyl-L-glutamic acid + ADP + H+ + phosphate => ATP + L-glutamate + THF | cytoplasm | 6.3.2.17 | YALI0A10032g | 10799479, 21190580
tetrahydrofolate:L-glutamate gamma-ligase (ADP-forming) | 6.55137 prot_Q6C4Q7 + ATP + L-glutamate + THF => 5,6,7,8-tetrahydrofolyl-L-glutamic acid + ADP + H+ + phosphate | cytoplasm | 6.3.2.17 | YALI0E24497g | 10799479, 21190580
tetrahydrofolate:L-glutamate gamma-ligase (ADP-forming) (reversible) | 4.77775 prot_Q6C4Q7 + 5,6,7,8-tetrahydrofolyl-L-glutamic acid + ADP + H+ + phosphate => ATP + L-glutamate + THF | cytoplasm | 6.3.2.17 | YALI0E24497g | 10799479, 21190580
dihydrofolate reductase | 0.0270973 prot_Q6CC38 [cytoplasm] + dihydrofolic acid [mitochondrion] + H+ [mitochondrion] + NADPH [mitochondrion] => NADP(+) [mitochondrion] + THF [mitochondrion] | several | 1.5.1.3 | YALI0C12771g | -
dihydroneopterin aldolase | 45.6848 prot_Q6CI15 [cytoplasm] + 7,8-dihydroneopterin [mitochondrion] => 2-amino-6-(hydroxymethyl)-7,8-dihydropteridin-4-ol [mitochondrion] + glycolaldehyde [mitochondrion] | several | 2.5.1.15, 2.7.6.3, 4.1.2.25 | YALI0A02541g | -
2-amino-4-hydroxy-6-hydroxymethyldihydropteridine diphosphokinase | 25.9013 prot_Q6CI15 [cytoplasm] + 2-amino-6-(hydroxymethyl)-7,8-dihydropteridin-4-ol [mitochondrion] + ATP [mitochondrion] => (2-amino-4-hydroxy-7,8-dihydropteridin-6-yl)methyl trihydrogen diphosphate [mitochondrion] + AMP [mitochondrion] + H+ [mitochondrion] | several | 2.5.1.15, 2.7.6.3, 4.1.2.25 | YALI0A02541g | -
dihydropteroate synthase | 46.5695 prot_Q6CI15 [cytoplasm] + (2-amino-4-hydroxy-7,8-dihydropteridin-6-yl)methyl trihydrogen diphosphate [mitochondrion] + 4-aminobenzoate [mitochondrion] => 7,8-dihydropteroate [mitochondrion] + diphosphate [mitochondrion] | several | 2.5.1.15, 2.7.6.3, 4.1.2.25 | YALI0A02541g | -
dihydropteroate synthase | 25.9013 prot_Q6CI15 [cytoplasm] + 2-amino-6-(hydroxymethyl)-7,8-dihydropteridin-4-ol [mitochondrion] + 4-aminobenzoate [mitochondrion] => 7,8-dihydropteroate [mitochondrion] + H2O [mitochondrion] | several | 2.5.1.15, 2.7.6.3, 4.1.2.25 | YALI0A02541g | -
GTP cyclohydrolase I | 15.9574 prot_Q6CHC2 + GTP + H2O => 7,8-dihydroneopterin 3'-triphosphate + formate + H+ | cytoplasm | 3.5.4.16 | YALI0A10310g | -
alkaline phosphatase (dihydroneopterin) | 111.124 prot_Q6C1F6 + 7,8-dihydroneopterin 3'-triphosphate + 3 H2O => 7,8-dihydroneopterin + 2 H+ + 3 phosphate | cytoplasm | 3.1.3.1, 3.1.3.54, 3.1.7.6 | YALI0F16709g | -
GTP cyclohydrolase II | 0.022302 prot_Q6C7A9 + GTP + 3 H2O => 2,5-diamino-4-hydroxy-6-(5-phosphoribosylamino)pyrimidine + diphosphate + formate + 2 H+ | cytoplasm | 3.5.4.25 | YALI0E02288g | -

Subsystem: Folate biosynthesis